GCA_023347275.1 (dienerlab/2026_strain_course): L-valine degradation I
Organism: an organism or community that the file does not name
11 reactions and 5 genes.

reaction | equation | compartment | EC | gene rule | PMID
rxn00806_c0: L-Leucine:2-oxoglutarate aminotransferase | 2-Oxoglutarate + L-Leucine ⇌ L-Glutamate + 4MOP | cytosol | 2.6.1.42 | CP094468_1_122 | -
rxn00903_c0: L-Valine:2-oxoglutarate aminotransferase | 2-Oxoglutarate + L-Valine ⇌ L-Glutamate + 3-Methyl-2-oxobutanoate | cytosol | 2.6.1.42 | CP094468_1_122 | -
rxn01575_c0: L-Isoleucine:2-oxoglutarate aminotransferase | 2-Oxoglutarate + L-Isoleucine ⇌ L-Glutamate + 3MOP | cytosol | 2.6.1.42 | CP094468_1_122 | -
rxn01924_c0: isobutyryl-CoA dehydrogenase | H+ + FAD + Isobutyryl-CoA ⇌ FADH2 + Methacrylyl-CoA | cytosol | 1.3.8.5 | CP094468_1_1902 or CP094468_1_800 | -
rxn02949_c0: (S)-3-Hydroxyisobutyryl-CoA hydro-lyase | H2O + Methacrylyl-CoA ⇌ (S)-3-Hydroxyisobutyryl-CoA | cytosol | 4.2.1.150 | - | -
rxn02167_c0: (S)-3-Hydroxybutanoyl-CoA hydro-lyase | (S)-3-Hydroxybutyryl-CoA ⇌ H2O + Crotonyl-CoA | cytosol | 4.2.1.150 | CP094468_1_798 | -
rxn02168_c0: (3R)-3-Hydroxybutanoyl-CoA hydro-lyase | (R)-3-Hydroxybutanoyl-CoA ⇌ H2O + Crotonyl-CoA | cytosol | 4.2.1.150 | CP094468_1_798 | -
rxn03874_c0: rxn03874 | H2O + H+ + Crotonyl-CoA ⇌ 3-Hydroxybutanoyl-CoA | cytosol | 4.2.1.150 | CP094468_1_798 | -
rxn15510_c0: 3-Hydroxy-2-methylpropanoate:NAD+ oxidoreductase | NAD + (2R)-3-hydroxy-2-methylpropanoate ⇌ H+ + NADH + (2S)-2-methyl-3-oxopropanoate | cytosol | 1.1.1.35 | CP094468_1_799 | -
rxn02267_c0: 2-methyl-branched-chain-acyl-CoA:NAD+ 2-oxidoreductase | H+ + NADH + Tiglyl-CoA → NAD + 2-Methylbutyryl-CoA | cytosol | 1.3.8.5 | CP094468_1_1902 or CP094468_1_800 | -
rxn02270_c0: Branched-chain acyl-CoA dehydrogenase | H+ + FAD + 2-Methylbutyryl-CoA ⇌ FADH2 + Tiglyl-CoA | cytosol | 1.3.8.5 | CP094468_1_1902 or CP094468_1_800 | -

Genes: CP094468_1_122, CP094468_1_1902, CP094468_1_800, CP094468_1_798, CP094468_1_799